One subsystem of AGORA2 Acinetobacter baumannii NIPH 410, a genome-scale metabolic model of Acinetobacter baumannii NIPH 410, version 2.01: 24 reactions and 22 genes.

1. 4-amino-4-deoxychorismate synthase, EC 2.6.1.85
   chorismate + L-glutamine → 4-amino-4-deoxychorismate + L-glutamate  (cytosol)
   Genes: 1217634.3.1165_21.peg or 1217634.3.3149_22.peg

2. 4-aminobenzoate synthase, EC 4.1.3.38
   4-amino-4-deoxychorismate → 4-Aminobenzoate + H+ + Pyruvate  (cytosol)
   Genes: 1217634.3.963.peg

3. dihydropteroate synthase, EC 2.5.1.15
   2-Amino-4-hydroxy-6-hydroxymethyl-7,8-dihydropteridine + 4-Aminobenzoate → Dihydropteroate + H2O  (cytosol)
   Genes: F910_RS09635

4. dihydrofolate synthase, EC 6.3.2.12
   ATP + Dihydropteroate + L-glutamate → ADP + 7,8-Dihydrofolate + H+ + phosphate  (cytosol)
   Genes: 1217634.3.604_11_19.peg

5. dihydrofolate reductase, EC 1.5.1.3
   7,8-Dihydrofolate + NADP+ ⇌ Folate + NADPH  (cytosol)
   Genes: F910_RS21870

6. Dihydrofolate Reductase, EC 1.5.1.3
   7,8-Dihydrofolate + H+ + NADPH ⇌ NADP+ + 5,6,7,8-Tetrahydrofolate  (cytosol)
   Genes: 1217634.3.1838_12.peg or 1217634.3.3351_12.peg

7. TetrahydrofolateL-glutamate gamma-ligase (ADP-forming), EC 6.3.2.17
   ATP + L-glutamate + 5,6,7,8-Tetrahydrofolate → ADP + H+ + phosphate + Tetrahydrofolyl-[Glu](2)  (cytosol)
   Genes: 1217634.3.604_11_19.peg

8. dihydropteroate synthase, EC 2.5.1.15
   2-Amino-4-hydroxy-6-hydroxymethyl-7,8-dihydropteridine diphosphate + 4-Aminobenzoate → Dihydropteroate + Diphosphate  (cytosol)
   Genes: 1217634.3.819.peg

9. Folylpolyglutamate Synthetase (10Fthf), EC 6.3.2.17
   10-Formyltetrahydrofolate + ATP + 4 L-glutamate → 10-formyltetrahydrofolate-[Glu](5) + ADP + 3 H2O + H+ + phosphate  (cytosol)
   Genes: F910_RS08535 and F910_RS08535

10. alkaline phosphatase (Dihydroneopterin), EC 3.1.3.1
   7,8-dihydroneopterin 3-triphosphate(4-) + 3 H2O → Dihydroneopterin + 2 H+ + 3 phosphate  (cytosol)
   Genes: F910_RS05110 or F910_RS21835

11. dihydroneopterin aldolase, EC 4.1.2.25
   Dihydroneopterin → 2-Amino-4-hydroxy-6-hydroxymethyl-7,8-dihydropteridine + glycolaldehyde  (cytosol)
   Genes: 1217634.3.1534_7.peg

12. 2-amino-4-hydroxy-6-hydroxymethyldihydropteridine diphosphokinase, EC 2.7.6.3
   2-Amino-4-hydroxy-6-hydroxymethyl-7,8-dihydropteridine + ATP → 2-Amino-4-hydroxy-6-hydroxymethyl-7,8-dihydropteridine diphosphate + AMP + H+  (cytosol)
   Genes: 1217634.3.1535.peg or 1217634.3.3198.peg

13. Meso-diaminopimelate D-dehydrogenase, EC 1.4.1.16
   meso-2,6-Diaminoheptanedioate + H2O + NADP+ ⇌ H+ + L-2-Amino-6-oxopimelate + NADPH + Ammonium  (cytosol)
   Genes: 1217634.3.892.peg

14. Dihydroneopterin triphosphate pyrophosphatase, EC 3.6.1.-
   7,8-dihydroneopterin 3-triphosphate(4-) + H2O → Dihydroneopterin monophosphate + H+ + Diphosphate  (cytosol)

15. Dihydroneopterin monophosphate dephosphorylase, EC 3.6.1.-
   Dihydroneopterin monophosphate + H2O → Dihydroneopterin + phosphate  (cytosol)

16. 5-Formethyltetrahydrofolate Cyclo-Ligase, EC 6.3.3.2
   5-formyltetrahydrofolate(2-) + ATP → ADP + 5,10-Methenyltetrahydrofolate + phosphate  (cytosol)
   Genes: F910_RS19145

17. Methenyltetrahydrofolate Cyclohydrolase, EC 3.5.4.9
   H2O + 5,10-Methenyltetrahydrofolate ⇌ 10-Formyltetrahydrofolate + H+  (cytosol)
   Genes: F910_RS09670 and F910_RS09670

18. formyltetrahydrofolate deformylase, EC 3.5.1.10
   10-Formyltetrahydrofolate + H2O → Formate + H+ + 5,6,7,8-Tetrahydrofolate  (cytosol)
   Genes: F910_RS21900

19. Methylenetetrahydrofolate Dehydrogenase (NADP), EC 1.5.1.5
   5,10-Methylenetetrahydrofolate + NADP+ ⇌ 5,10-Methenyltetrahydrofolate + NADPH  (cytosol)
   Genes: F910_RS09670 and F910_RS09670

20. methylenetetrahydrofolate reductase NADPH2, EC 1.5.1.20
   5-Methyltetrahydrofolate + NADP+ ⇌ 2 H+ + 5,10-Methylenetetrahydrofolate + NADPH  (cytosol)
   Genes: F910_RS11750 or F910_RS14840

21. GTP 7, 8-8, 9-Dihydrolase, EC 3.5.4.16
   GTP + H2O → Formamidopyrimidine nucleoside triphosphate  (cytosol)
   Genes: F910_RS11300

22. Formamidopyrimidine Nucleoside Triphosphate 7, 8-8, 9-Dihydrolase, EC 3.5.4.16
   Formamidopyrimidine nucleoside triphosphate + H2O → 2,5-Diaminopyrimidine nucleoside triphosphate + Formate + H+  (cytosol)
   Genes: F910_RS11300

23. GTP 7, 8-8, 9-Dihydrolase, EC 3.5.4.16
   2,5-Diaminopyrimidine nucleoside triphosphate → 2,5-Diamino-6-(5-triphosphoryl-3,4-trihydroxy-2-oxopentyl)- amino-4-oxopyrimidine  (cytosol)
   Genes: F910_RS11300

24. 2-Amino-4-Hydroxy-6- (Erythro-1, 2, 3-Trihydroxypropyl) Dihydropteridine Triphosphate 7, 8-8, 9-Dihydrolase, EC 3.5.4.16
   7,8-dihydroneopterin 3-triphosphate(4-) + H2O → 2,5-Diamino-6-(5-triphosphoryl-3,4-trihydroxy-2-oxopentyl)- amino-4-oxopyrimidine  (cytosol)
   Genes: F910_RS11300

Genes: 1217634.3.963.peg, 1217634.3.1165_21.peg, 1217634.3.3149_22.peg, F910_RS05110, F910_RS21835, 1217634.3.892.peg, F910_RS21870, 1217634.3.1838_12.peg, 1217634.3.3351_12.peg, 1217634.3.604_11_19.peg, 1217634.3.1534_7.peg, F910_RS09635, 1217634.3.819.peg, F910_RS08535, F910_RS19145, F910_RS21900, 1217634.3.1535.peg, 1217634.3.3198.peg, F910_RS11750, F910_RS14840, F910_RS09670, F910_RS11300

Subsystem: Folate metabolism